Valine, leucine, and isoleucine metabolism in Achromobacter xylosoxidans
Subsystem of Achromobacter xylosoxidans GCA_022488545.1 (cristalzucsd/Achromobacter_xylosoxidans), a genome-scale metabolic model of Achromobacter xylosoxidans. It holds 16 reactions and 21 genes.
The model file names no subsystems; reactions are grouped by the subsystem or pathway that their identifiers have in BiGG, VMH, KEGG or MetaCyc, so a group may be only a fragment of its pathway.

- NAD+ + 3-Carboxy-2-hydroxy-4-methylpentanoate → H+ + NADH + 3-Carboxy-4-methyl-2-oxopentanoate in the cytoplasm. 3-isopropylmalate dehydrogenase (EC 1.1.1.85), encoded by G_MCH4582420__46__1 or G_MCH4583502__46__1. Rhea 10894, 10893; KEGG R04426; MetaNetX MNXR100878.
- H+ + 3-Carboxy-4-methyl-2-oxopentanoate → 4-Methyl-2-oxopentanoate + CO2 in the cytoplasm. 2-Oxo-4-methyl-3-carboxypentanoate decarboxylation (EC 1.1.1.85), encoded by G_MCH4582420__46__1. Rhea 25078, 25080; KEGG R01652; MetaNetX MNXR102180.
- 4-Methyl-2-oxopentanoate + L-Glutamate ⇌ 2-Oxoglutarate + L-Leucine in the cytoplasm. Leucine transaminase (EC 2.6.1.42, 2.6.1.6, 2.6.1.67), encoded by G_MCH4582060__46__1 or G_MCH4579880__46__1. Rhea 18323, 18324; KEGG R01090; MetaNetX MNXR96229.
- 2-Oxoglutarate + L-Isoleucine ⇌ L-Glutamate + (S)-3-Methyl-2-oxopentanoate in the cytoplasm. Isoleucine transaminase (EC 2.6.1.42), encoded by G_MCH4582060__46__1 or G_MCH4579880__46__1. Rhea 24803, 24802; KEGG R02199; MetaNetX MNXR96228.
- 2-Oxoglutarate + L-Valine ⇌ L-Glutamate + 3-Methyl-2-oxobutanoate in the cytoplasm. Valine transaminase (EC 2.6.1.42, 2.6.1.6), encoded by G_MCH4581830__46__1 or G_MCH4582060__46__1 or G_MCH4582060__46__1. Rhea 24813, 24816; KEGG R01214; MetaNetX MNXR96230.
- Acetyl-CoA + 3-Methyl-2-oxobutanoate + H2O → H+ + 3-Carboxy-3-hydroxy-4-methylpentanoate + CoA in the cytoplasm. 2-isopropylmalate synthase (EC 2.3.3.13), encoded by G_MCH4579999__46__1 or G_MCH4581484__46__1. Rhea 21527, 21525; KEGG R01213; MetaNetX MNXR100879.
- 2-Isopropylmaleate + H2O ⇌ 3-Carboxy-3-hydroxy-4-methylpentanoate in the cytoplasm. 2-isopropylmalate hydratase (EC 4.2.1.33), encoded by (G_MCH4579262__46__1 or G_MCH4582418__46__1) and (G_MCH4582419__46__1 or G_MCH4579261__46__1). Rhea 16293, 16295; KEGG R03968; MetaNetX MNXR100826.
- 3-Methyl-2-oxobutanoate + L-Alanine ⇌ L-Valine + Pyruvate in the cytoplasm. Valine-pyruvate aminotransferase (EC 2.6.1.66), encoded by G_MCH4578501__46__1. Rhea 22915, 22914; KEGG R01215; MetaNetX MNXR105217.
- H+ + 2-Oxobutanoate + Pyruvate → (S)-2-Aceto-2-hydroxybutanoate + CO2 in the cytoplasm. 2-aceto-2-hydroxybutanoate synthase (EC 2.2.1.6), encoded by (G_MCH4580493__46__1 or G_MCH4580493__46__1) and G_MCH4580494__46__1. Rhea 27657, 27655; KEGG R08648; MetaNetX MNXR95260.
- H+ + (S)-2-Aceto-2-hydroxybutanoate + NADPH ⇌ NADP+ + (R)-2,3-Dihydroxy-3-methylpentanoate in the cytoplasm. Ketol-acid reductoisomerase (2-Acetolactate) (EC 1.1.1.86), encoded by G_MCH4580495__46__1. Rhea 13496, 13494; MetaNetX MNXR100902.
- (R)-2,3-Dihydroxy-3-methylpentanoate → H2O + (S)-3-Methyl-2-oxopentanoate in the cytoplasm. Dihydroxy-acid dehydratase (2,3-dihydroxy-3-methylpentanoate) (EC 4.2.1.9), encoded by G_MCH4583665__46__1 or G_MCH4580566__46__1 or G_MCH4583701__46__1. Rhea 27694, 27696; KEGG R05070; MetaNetX MNXR97359.
- H+ + 2 Pyruvate → (S)-2-Acetolactate + CO2 in the cytoplasm. Acetolactate synthase (EC 2.2.1.6), encoded by (G_MCH4580493__46__1 or G_MCH4580493__46__1) and G_MCH4580494__46__1. Rhea 25252, 25251; KEGG R00226; MetaNetX MNXR95271.
- (R)-2,3-Dihydroxy-3-methylbutanoate + NADP+ ⇌ H+ + (S)-2-Acetolactate + NADPH in the cytoplasm. Ketol-acid reductoisomerase (2,3-dihydroxy-3-methylbutanoate) (EC 1.1.1.86, 1.1.1.383), encoded by G_MCH4580495__46__1. Rhea 22070, 22068; KEGG R04439; MetaNetX MNXR97523.
- (R)-2,3-Dihydroxy-3-methylbutanoate → 3-Methyl-2-oxobutanoate + H2O in the cytoplasm. Dihydroxy-acid dehydratase (2,3-dihydroxy-3-methylbutanoate) (EC 4.2.1.9), encoded by G_MCH4583665__46__1 or G_MCH4580566__46__1 or G_MCH4583701__46__1. Rhea 24810, 24811; KEGG R04441; MetaNetX MNXR97358.
- 3-Carboxy-2-hydroxy-4-methylpentanoate ⇌ 2-Isopropylmaleate + H2O in the cytoplasm. 3-isopropylmalate dehydratase (EC 4.2.1.33), encoded by (G_MCH4582418__46__1 or G_MCH4579262__46__1) and (G_MCH4582419__46__1 or G_MCH4579261__46__1). Rhea 10679, 10677; KEGG R04001; MetaNetX MNXR100827.
- L-Threonine → Ammonium + 2-Oxobutanoate in the cytoplasm. L-threonine deaminase (EC 4.3.1.19), encoded by G_MCH4580501__46__1 or G_MCH4580553__46__1 or G_MCH4579150__46__1. Rhea 22108, 22111; KEGG R00996; MetaNetX MNXR104714.

Genes: G_MCH4582060__46__1, G_MCH4579880__46__1, G_MCH4581830__46__1, G_MCH4579262__46__1, G_MCH4582418__46__1, G_MCH4582419__46__1, G_MCH4579261__46__1, G_MCH4580493__46__1, G_MCH4580494__46__1, G_MCH4583665__46__1, G_MCH4580566__46__1, G_MCH4583701__46__1, G_MCH4582420__46__1, G_MCH4583502__46__1, G_MCH4579999__46__1, G_MCH4581484__46__1, G_MCH4580501__46__1, G_MCH4580553__46__1, G_MCH4579150__46__1, G_MCH4578501__46__1, G_MCH4580495__46__1